One subsystem of Rhodosporidium toruloides-GEM_v1.3.0 (SysBioChalmers/MESBcourse), a genome-scale metabolic model of Rhodotorula toruloides NP11: 5 reactions and 2 genes.
The model file names no subsystems; reactions are grouped by the subsystem or pathway that their identifiers have in BiGG, VMH, KEGG or MetaCyc, so a group may be only a fragment of its pathway.

- 0.275027 prot_M7X2H2 [cytoplasm] + 1D-myo-inositol 1,4,5-trisphosphate [nucleus] + ATP [nucleus] + H+ [nucleus] => 1D-myo-inositol 1,4,5,6-tetrakisphosphate [nucleus] + ADP [nucleus]. inositol-1,4,5-triphosphate 6-kinase, nucleus (EC 2.7.1.151), encoded by RHTO_06284. Included by getModelFromHomology
- 0.245026 prot_M7X2H2 [cytoplasm] + 1D-myo-inositol 1,4,5,6-tetrakisphosphate [nucleus] + ATP [nucleus] + H+ [nucleus] => ADP [nucleus] + myo-inositol 1,3,4,5,6-pentakisphosphate [nucleus]. inositol-1,4,5,6- tetrakisphosphate 3-kinase, nucleus (EC 2.7.1.151), encoded by RHTO_06284. Included by getModelFromHomology
- 0.275027 prot_M7X2H2 [cytoplasm] + 1D-myo-inositol 1,4,5-trisphosphate [nucleus] + ATP [nucleus] + H+ [nucleus] => 1D-myo-inositol 1,3,4,5-tetrakisphosphate [nucleus] + ADP [nucleus]. inositol-1,4,5-trisphosphate 3-kinase, nucleus (EC 2.7.1.151), encoded by RHTO_06284. Included by getModelFromHomology
- 0.241386 prot_M7X2H2 [cytoplasm] + 1D-myo-inositol 1,3,4,5-tetrakisphosphate [nucleus] + ATP [nucleus] + H+ [nucleus] => ADP [nucleus] + myo-inositol 1,3,4,5,6-pentakisphosphate [nucleus]. inositol-1,3,4,5-triphosphate 6-kinase, nucleus (EC 2.7.1.151), encoded by RHTO_06284. Included by getModelFromHomology
- 0.0353555 prot_M7WLI2 + 1D-myo-inositol 1-phosphate + H2O => myo-inositol + phosphate in the cytoplasm. myo-inositol 1-phosphatase (EC 3.1.3.25), encoded by RHTO_05640. Included by getModelFromHomology

Subsystem: Phosphatidylinositol signaling system